One subsystem of 338188.169 (emmamglass/ProbioticsAndWomensHealth), a genome-scale metabolic model of Bacteroides finegoldii: 18 reactions and 38 genes.
The model file names no subsystems; reactions are grouped by the subsystem or pathway that their identifiers have in BiGG, VMH, KEGG or MetaCyc, so a group may be only a fragment of its pathway.
Gene identifiers with a prefix, such as clj:CLJU_c21390, appear to be sequence matches in KEGG and can belong to other species.

- 2-Oxosuccinamate + H2O ⇌ NH3 + Oxaloacetate in the cytosol. 2-Oxosuccinamate amidohydrolase (EC 3.5.1.-, 3.5.1.3), encoded by clj:CLJU_c21390 or bxy:BXY_42510.
- 2-Oxoglutarate + L-Aspartate ⇌ L-Glutamate + Oxaloacetate in the cytosol. 2-oxoglutarate-glutamate aminotransferase (EC 2.6.1.1), encoded by bxy:BXY_44850 or tro:trd_A0452 or metf:CFE53_03530 or bcac:CGC64_00870.
- NADP + H2O + L-Glutamate ⇌ NADPH + NH3 + 2-Oxoglutarate + H+ in the cytosol. Glutamate Dehydrogenase 2 (EC 1.4.1.3, 1.4.1.4), encoded by mbj:KQ51_01037 or bxy:BXY_12860 or boa:Bovatus_04543 or bxy:BXY_01160 or bcac:CGC64_17700 or bcae:A4V03_10155.
- 2-Oxoglutaramate + H2O ⇌ NH3 + 2-Oxoglutarate in the cytosol. 2-Oxoglutaramate amidohydrolase (EC 3.5.1.-, 3.5.1.111, 3.5.1.3), encoded by clj:CLJU_c21390 or bxy:BXY_42510.
- NADP + 2 L-Glutamate ⇌ NADPH + 2-Oxoglutarate + L-Glutamine + H+ in the cytosol. GOGAT (EC 1.4.1.13), encoded by boa:Bovatus_04543 or bxy:BXY_01160 or bcae:A4V03_10155.
- L-Aspartate + L-Glutamine + H2O + ATP → L-Glutamate + L-Asparagine + PPi + AMP + 2 H+ in the cytosol. AS (EC 6.3.5.4), encoded by ccro:CMC5_017220 or bxy:BXY_01150.
- L-Glutamine + D-fructose-6-phosphate ⇌ D-Glucosamine phosphate + L-Glutamate in the cytosol. Glucosamine--Fructose-6-Phosphate Aminotransferase (Isomerizing) (EC 2.6.1.16), encoded by bxy:BXY_01180 or lko:ABN16_01330.
- ATP + NH3 + L-Glutamate → ADP + Phosphate + L-Glutamine + H+ in the cytosol. Glutamate-Ammonia Ligase (EC 6.3.1.2), encoded by bcac:CGC64_07995 or bcae:A4V03_10200 or bxy:BXY_06150.
- H2O + L-Glutamine → NH3 + L-Glutamate in the cytosol. GLUN (EC 3.5.1.2, 3.5.1.38, 6.3.5.4), encoded by bcac:CGC64_06070 or haxi:HAALTHF_04080n or bxy:BXY_01210 or bxy:BXY_01200 or bcac:CGC64_01410 or ctc:CTC_01706.
- L-Glutamate + H+ → GABA + CO2 in the cytosol. GLUDC (EC 4.1.1.15), encoded by bxy:BXY_16740.
- H2O + L-Asparagine → NH3 + L-Aspartate in the cytosol. ASNN (EC 3.5.1.1, 3.5.1.38), encoded by boa:Bovatus_02381 or boa:Bovatus_01223 or bth:BT_2757.
- ATP + NH3 + L-Aspartate → PPi + AMP + 2 H+ + L-Asparagine in the cytosol. L-Aspartate:ammonia ligase (AMP-forming) (EC 6.3.1.1, 6.3.5.4), encoded by bcac:CGC64_18670.
- L-Aspartate ⇌ NH3 + Fumarate in the cytosol. L-Aspartate ammonia-lyase (EC 3.5.1.38, 4.3.1.1), encoded by bxy:BXY_18810.
- L-Argininosuccinate ⇌ L-Arginine + Fumarate in the cytosol. 2-(Nomega-L-arginino)succinate arginine-lyase (fumarate-forming) (EC 4.3.2.1), encoded by bxy:BXY_47940 or pagr:E2H98_01930.
- H2O + O2 + L-Aspartate → NH3 + H2O2 + Oxaloacetate in the cytosol. L-ASPARTATE-OXIDASE-RXN (EC 1.4.3.16, 1.4.3.2), encoded by bsa:Bacsa_2424.
- ATP + L-Aspartate + Citrulline → PPi + AMP + 2 H+ + L-Argininosuccinate in the cytosol. ARGSS (EC 6.3.4.5), encoded by bxy:BXY_48120 or bbl:BLBBGE_313.
- L-Aspartate + H+ → CO2 + L-Alanine in the cytosol. L-Aspartate 4-Carboxy-Lyase (L-Alanine-Forming) (EC 4.1.1.12), encoded by bcac:CGC64_12685.
- L-Alanine + Glyoxalate ⇌ Pyruvate + Glycine in the cytosol. Alanine--Glyoxylate Aminotransferase (EC 2.6.1.44), encoded by psyn:E9099_01435.

Genes: ccro:CMC5_017220, bxy:BXY_01150, mbj:KQ51_01037, bxy:BXY_12860, boa:Bovatus_04543, bxy:BXY_01160, bcac:CGC64_17700, bcae:A4V03_10155, bxy:BXY_01180, lko:ABN16_01330, bcac:CGC64_18670, bcac:CGC64_07995, bcae:A4V03_10200, bxy:BXY_06150, bxy:BXY_44850, tro:trd_A0452, metf:CFE53_03530, bcac:CGC64_00870, bcac:CGC64_06070, haxi:HAALTHF_04080n, bxy:BXY_01210, bxy:BXY_01200, bcac:CGC64_01410, ctc:CTC_01706, bxy:BXY_18810, boa:Bovatus_02381, boa:Bovatus_01223, bth:BT_2757, bxy:BXY_16740, bxy:BXY_47940, pagr:E2H98_01930, bsa:Bacsa_2424, bxy:BXY_48120, bbl:BLBBGE_313, clj:CLJU_c21390, bxy:BXY_42510, psyn:E9099_01435, bcac:CGC64_12685

Subsystem: Alanine, aspartate and glutamate metabolism